# Lipoic acid metabolism - Chlamydia trachomatis Sweden2
KEGG pathway csw00785
Organism: Chlamydia trachomatis Sweden2 (Prokaryotes > Bacteria > Chlamydiota > Chlamydia)
The steps and any description are KEGG's general ones. This genome's genes are matched to them by orthology.
Class: Metabolism > Metabolism of cofactors and vitamins

Pyruvate oxidation, pyruvate => acetyl-CoA (module M00307, complete in this genome)
Step 1: Pyruvate + Thiamin diphosphate => 2-(alpha-Hydroxyethyl)thiamine diphosphate. Pyruvate + Thiamin diphosphate <=> 2-(alpha-Hydroxyethyl)thiamine diphosphate + CO2 (R00014, EC 1.2.4.1). Catalysed by pyruvate dehydrogenase E1 component subunit alpha: pdhA (SW2_2471); pyruvate dehydrogenase E1 component subunit beta: pdhB (SW2_2481).
Step 2: 2-(alpha-Hydroxyethyl)thiamine diphosphate + Enzyme N6-(lipoyl)lysine <=> [Dihydrolipoyllysine-residue acetyltransferase] S-acetyldihydrolipoyllysine + Thiamin diphosphate (R03270, EC 1.2.4.1). Catalysed by pyruvate dehydrogenase E1 component subunit alpha: pdhA; pyruvate dehydrogenase E1 component subunit beta: pdhB.
Step 3: [Dihydrolipoyllysine-residue acetyltransferase] S-acetyldihydrolipoyllysine => Acetyl-CoA + Enzyme N6-(dihydrolipoyl)lysine. Acetyl-CoA + Enzyme N6-(dihydrolipoyl)lysine <=> CoA + [Dihydrolipoyllysine-residue acetyltransferase] S-acetyldihydrolipoyllysine (R02569, EC 2.3.1.12). Catalysed by pyruvate dehydrogenase E2 component (dihydrolipoyllysine-residue acetyltransferase): pdhC (SW2_2491).
Alternative to steps 1-3: Pyruvate => Acetyl-CoA. Pyruvate + CoA + NAD+ <=> Acetyl-CoA + CO2 + NADH + H+ (R00209, EC 1.2.1.104). Catalysed by pyruvate dehydrogenase E1 component subunit alpha: pdhA; pyruvate dehydrogenase E1 component subunit beta: pdhB; dihydrolipoyl dehydrogenase: lpdA (SW2_5671); pyruvate dehydrogenase E2 component (dihydrolipoyllysine-residue acetyltransferase): pdhC.
Step 4: Enzyme N6-(dihydrolipoyl)lysine <=> Enzyme N6-(lipoyl)lysine. Enzyme N6-(dihydrolipoyl)lysine + NAD+ <=> Enzyme N6-(lipoyl)lysine + NADH + H+ (R07618, EC 1.8.1.4). Catalysed by dihydrolipoyl dehydrogenase: lpdA.

Lipoic acid biosynthesis, plants and bacteria, octanoyl-ACP => dihydrolipoyl-E2/H (module M00881, partly present)
Step 1: Octanoyl-[acp] => [Lipoyl-carrier protein E2]-N6-octanoyl-L-lysine. Reaction R12427. No gene is listed for this step.
Step 2: [Lipoyl-carrier protein E2]-N6-octanoyl-L-lysine => Enzyme N6-(dihydrolipoyl)lysine. [Lipoyl-carrier protein E2]-N6-octanoyl-L-lysine + [Fe-S] cluster scaffold protein carrying a [4Fe-4S]2+ cluster + 2 S-Adenosyl-L-methionine + 2 Reduced [2Fe-2S] ferredoxin + 8 H+ <=> Enzyme N6-(dihydrolipoyl)lysine + [Fe-S] cluster scaffold protein + 2 Hydrogen sulfide + 4 Fe2+ + 2 L-Methionine + 2 5'-Deoxyadenosine + 2 Oxidized [2Fe-2S] ferredoxin (R12423, EC 2.8.1.8). Catalysed by lipoyl synthase: lipA (SW2_5681).
Step 3: From the substrate of step 1: Octanoyl-[acp] => [Glycine cleavage system H]-N6-octanoyl-L-lysine. Reaction R12428. No gene is listed for this step.
Step 4: [Glycine cleavage system H]-N6-octanoyl-L-lysine => Dihydrolipoylprotein. [Glycine cleavage system H]-N6-octanoyl-L-lysine + [Fe-S] cluster scaffold protein carrying a [4Fe-4S]2+ cluster + 2 S-Adenosyl-L-methionine + 2 Reduced [2Fe-2S] ferredoxin + 8 H+ <=> Dihydrolipoylprotein + [Fe-S] cluster scaffold protein + 2 Hydrogen sulfide + 4 Fe2+ + 2 L-Methionine + 2 5'-Deoxyadenosine + 2 Oxidized [2Fe-2S] ferredoxin (R12424, EC 2.8.1.8). Catalysed by lipoyl synthase: lipA.

Further reactions
Dihydrolipoylprotein <=> Lipoylprotein. Dihydrolipoylprotein + NAD+ <=> Lipoylprotein + NADH + H+ (R03815, EC 1.8.1.4). Catalysed by dihydrolipoyl dehydrogenase: lpdA.
2-Oxoglutarate + Thiamin diphosphate => 3-Carboxy-1-hydroxypropyl-ThPP. 2-Oxoglutarate + Thiamin diphosphate <=> 3-Carboxy-1-hydroxypropyl-ThPP + CO2 (R00621, EC 1.2.4.2). Catalysed by 2-oxoglutarate dehydrogenase E1 component: sucA (SW2_0551).
3-Carboxy-1-hydroxypropyl-ThPP + Enzyme N6-(lipoyl)lysine <=> [Dihydrolipoyllysine-residue succinyltransferase] S-succinyldihydrolipoyllysine + Thiamin diphosphate (R03316, EC 1.2.4.2). Catalysed by 2-oxoglutarate dehydrogenase E1 component: sucA.
Links Thiamin diphosphate + 3-Methyl-2-oxobutanoic acid and 2-Methyl-1-hydroxypropyl-ThPP. 3-Methyl-2-oxobutanoic acid + Thiamin diphosphate <=> 2-Methyl-1-hydroxypropyl-ThPP + CO2 (R07599, EC 1.2.4.4). Catalysed by 2-oxoisovalerate dehydrogenase E1 component: SW2_3451.
Links 2-Methyl-1-hydroxypropyl-ThPP + Enzyme N6-(lipoyl)lysine and Thiamin diphosphate + [Dihydrolipoyllysine-residue (2-methylpropanoyl)transferase] S-(2-methylpropanoyl)dihydrolipoyllysine. 2-Methyl-1-hydroxypropyl-ThPP + Enzyme N6-(lipoyl)lysine <=> [Dihydrolipoyllysine-residue (2-methylpropanoyl)transferase] S-(2-methylpropanoyl)dihydrolipoyllysine + Thiamin diphosphate (R07600, EC 1.2.4.4). Catalysed by 2-oxoisovalerate dehydrogenase E1 component: SW2_3451.
Links Thiamin diphosphate + 4-Methyl-2-oxopentanoate and 3-Methyl-1-hydroxybutyl-ThPP. 4-Methyl-2-oxopentanoate + Thiamin diphosphate <=> 3-Methyl-1-hydroxybutyl-ThPP + CO2 (R07601, EC 1.2.4.4). Catalysed by 2-oxoisovalerate dehydrogenase E1 component: SW2_3451.
Links 3-Methyl-1-hydroxybutyl-ThPP + Enzyme N6-(lipoyl)lysine and Thiamin diphosphate + [Dihydrolipoyllysine-residue (2-methylpropanoyl)transferase] S-(3-methylbutanoyl)dihydrolipoyllysine. 3-Methyl-1-hydroxybutyl-ThPP + Enzyme N6-(lipoyl)lysine <=> [Dihydrolipoyllysine-residue (2-methylpropanoyl)transferase] S-(3-methylbutanoyl)dihydrolipoyllysine + Thiamin diphosphate (R07602, EC 1.2.4.4). Catalysed by 2-oxoisovalerate dehydrogenase E1 component: SW2_3451.
Links Thiamin diphosphate + (S)-3-Methyl-2-oxopentanoic acid and 2-Methyl-1-hydroxybutyl-ThPP. (S)-3-Methyl-2-oxopentanoic acid + Thiamin diphosphate <=> 2-Methyl-1-hydroxybutyl-ThPP + CO2 (R07603, EC 1.2.4.4). Catalysed by 2-oxoisovalerate dehydrogenase E1 component: SW2_3451.
Links 2-Methyl-1-hydroxybutyl-ThPP + Enzyme N6-(lipoyl)lysine and Thiamin diphosphate + [Dihydrolipoyllysine-residue (2-methylpropanoyl)transferase] S-(2-methylbutanoyl)dihydrolipoyllysine. 2-Methyl-1-hydroxybutyl-ThPP + Enzyme N6-(lipoyl)lysine <=> [Dihydrolipoyllysine-residue (2-methylpropanoyl)transferase] S-(2-methylbutanoyl)dihydrolipoyllysine + Thiamin diphosphate (R07604, EC 1.2.4.4). Catalysed by 2-oxoisovalerate dehydrogenase E1 component: SW2_3451.
[Dihydrolipoyllysine-residue succinyltransferase] S-glutaryldihydrolipoyllysine => Enzyme N6-(dihydrolipoyl)lysine + Glutaryl-CoA. Glutaryl-CoA + Enzyme N6-(dihydrolipoyl)lysine <=> CoA + [Dihydrolipoyllysine-residue succinyltransferase] S-glutaryldihydrolipoyllysine (R02571, EC 2.3.1.61). Catalysed by 2-oxoglutarate dehydrogenase E2 component (dihydrolipoamide succinyltransferase): sucB (SW2_0561), sucB (SW2_4061).
[Dihydrolipoyllysine-residue succinyltransferase] S-succinyldihydrolipoyllysine => Succinyl-CoA + Enzyme N6-(dihydrolipoyl)lysine. Succinyl-CoA + Enzyme N6-(dihydrolipoyl)lysine <=> CoA + [Dihydrolipoyllysine-residue succinyltransferase] S-succinyldihydrolipoyllysine (R02570, EC 2.3.1.61). Catalysed by 2-oxoglutarate dehydrogenase E2 component (dihydrolipoamide succinyltransferase): sucB.
(R)-Lipoate => Lipoyl-AMP. ATP + (R)-Lipoate <=> Diphosphate + Lipoyl-AMP (R07770, EC 6.3.1.20). Catalysed by lipoate---protein ligase: lplA (SW2_5091), lplA (SW2_2871).
Octanoic acid => [Lipoyl-carrier protein E2]-N6-octanoyl-L-lysine. ATP + Octanoic acid + Lipoyl-carrier protein E2 <=> [Lipoyl-carrier protein E2]-N6-octanoyl-L-lysine + AMP + Diphosphate (R12429, EC 6.3.1.20). Catalysed by lipoate---protein ligase: lplA.
(R)-Lipoate => Lipoylprotein. ATP + (R)-Lipoate + Glycine cleavage system H <=> Lipoylprotein + AMP + Diphosphate (R12433, EC 6.3.1.20). Catalysed by lipoate---protein ligase: lplA.
Dihydrolipoate => Dihydrolipoyl-AMP. ATP + Dihydrolipoate <=> Dihydrolipoyl-AMP + Diphosphate (R12434). Catalysed by lipoate---protein ligase: lplA.
(R)-Lipoate => Enzyme N6-(lipoyl)lysine. ATP + (R)-Lipoate + Lipoyl-carrier protein E2 <=> Enzyme N6-(lipoyl)lysine + AMP + Diphosphate (R12449, EC 6.3.1.20). Catalysed by lipoate---protein ligase: lplA.

Other genes on the map
gcsH (SW2_2841): glycine cleavage system H protein [K02437]

Modules complete in this genome
Pyruvate oxidation, pyruvate => acetyl-CoA (M00307)
